1965570.0 (lanl/friendlyNets): Reactions with no subsystem (part 1 of 2)
Organism: Anaeromassilibacillus sp. An172
240 reactions and 169 genes.

reaction | equation | compartment | EC | gene rule | PMID
FACOAL160(ISO) | fa6 + ATP + CoA => AMP + fa6coa + PPi | cytosol | 6.2.1.3 | WP_087376804.1 | -
isohexadecanoyl-1-acylglycerol-3-phosphate O-acyltransferase | 1-isohexadecanoyl-sn-glycerol 3-phosphate + fa6coa => CoA + H+ + 1,2-diisohexadecanoyl-sn-glycerol 3-phosphate | cytosol | 2.3.1.51 | WP_087376226.1 | -
isohexadecanoyl-phosphatidate cytidylyltransferase | 1,2-diisohexadecanoyl-sn-glycerol 3-phosphate + CTP => CDP-1,2-diisohexadecanoylglycerol + PPi + H+ | cytosol | 2.7.7.41 | WP_158096236.1 | -
isohexadecanoyl-CDPdiacylglycerol:sn-glycerol-3-phosphate 3-phosphatidyltransferase | Glycerol-3-phosphate + CDP-1,2-diisohexadecanoylglycerol <=> Diisohexadecanoylphosphatidylglycerophosphate + CMP | cytosol | 2.7.8.5 | WP_087376357.1 | -
DNA replication | => DNA replication | cytosol | - | (WP_087376589.1 and WP_087378069.1 and WP_087377286.1 and (WP_087378506.1 or WP_087376239.1) and WP_087377297.1 and WP_087378114.1 and WP_087379050.1 and WP_087376286.1 and WP_204245171.1 and WP_242968308.1 and WP_087378067.1 and WP_087376581.1 and (WP_087377540.1 or WP_087379740.1)) or WP_087377876.1 or WP_087377390.1 | -
biomass | 0.0544956 L-Tryptophan + 0.00309563 glycerol teichoic acid (n=45), linked, unsubstituted + 0.0251172 Phosphatidylglycerol dioctadecanoyl + 0.00309563 Stearoyllipoteichoic acid (n=24), linked, unsubstituted + 0.00719528 Sulfate + 0.00309563 Stearoyllipoteichoic acid (n=24), linked, glucose substituted + 0.0251172 phosphatidylethanolamine dioctadecanoyl + 0.00719528 Heme + 0.0251172 Stearoylcardiolipin (B. subtilis) + 0.00309563 Stearoyllipoteichoic acid (n=24), linked, N-acetyl-D-glucosamine + 0.00309563 glycerol teichoic acid (n=45), linked, D-ala substituted + 0.00309563 tcam + 0.00719528 Ca2+ + 0.00309563 Stearoyllipoteichoic acid (n=24), linked, D-alanine substituted + 0.00719528 Cl- + 0.00309563 glycerol teichoic acid (n=45), linked, glucose substituted + 0.00719528 2-Demethylmenaquinone 8 + 0.0116907 dGTP + 0.00719528 S-Adenosyl-L-methionine + 0.409331 Glycine + 0.176189 L-Phenylalanine + RNA transcription + Protein biosynthesis + 0.00719528 Siroheme + 0.161028 L-Proline + 0.00719528 Calomide + 0.00719528 Mn2+ + 0.00719528 Tetrahydrofolate + 0.00719528 FAD + 0.0151845 TTP + 0.0424026 GTP + 0.11104 L-Tyrosine + 0.186842 L-Threonine + 0.267561 L-Alanine + 0.0261242 CTP + 0.261005 L-Glutamine + 41.2914 ATP + 0.00719528 NADP + 0.056954 L-Cysteine + 0.00719528 Fe2+ + 0.00719528 BIOT + 0.193398 L-Arginine + 0.00719528 Putrescine + 0.34746 L-Leucine + 0.00719528 UDP-N-acetylglucosamine + 0.00719528 CoA + 0.00719528 ACP + 0.00719528 Spermidine + 0.148326 L-Aspartate + 0.00719528 TPP + 0.00719528 Mg + 0.00309563 Bactoprenyl diphosphate + 0.00719528 NAD + DNA replication + 0.261005 L-Glutamate + 0.00309563 Peptidoglycan polymer (n subunits) + 0.0151845 dATP + 0.00719528 FMN + 0.00719528 K+ + 0.216753 L-Serine + 0.00719528 GSH + 0.00719528 Zn2+ + 0.00719528 Menaquinone 8 + 0.307716 L-Valine + 0.148326 L-Asparagine + 41.257 H+ + 0.0819482 L-Histidine + 0.113498 L-Methionine + 0.0116907 dCTP + 0.00719528 Riboflavin + 0.270429 L-Isoleucine + 0.0282247 UTP + 0.00719528 5-Methyltetrahydrofolate + 0.00719528 fe3 + 0.323695 L-Lysine + 0.00719528 10-Formyltetrahydrofolate + 0.00719528 Ubiquinone-8 + 0.00719528 Co2+ + 0.00719528 Cu2+ + 0.00719528 Pyridoxal phosphate => 0.00719528 apo-ACP + 0.00719528 Dimethylbenzimidazole + Biomass + 0.00719528 Cobinamide + 41.2498 Phosphate + 41.257 ADP + 0.0123825 Peptidoglycan polymer (n-1 subunits) + 45.354 H2O + 0.184897 PPi | cytosol | - | - | -
Peptidoglycan subunit synthesis | Peptidoglycan polymer (n-1 subunits) + Undecaprenyl-diphospho-N-acetylmuramoyl--N-acetylglucosamine-L-ala-D-glu-meso-2-6-diaminopimeloyl-D-ala-D-ala <=> Bactoprenyl diphosphate + Peptidoglycan polymer (n subunits) | cytosol | - | WP_087375961.1 or WP_087378363.1 or WP_087376043.1 | -
Teichoic acid (glucose substituted) export | Prenol-45n teichoic acid-glucose substituted + Peptidoglycan polymer (n-1 subunits) => H+ + Undecaprenylphosphate + glycerol teichoic acid (n=45), linked, glucose substituted | cytosol | 3.6.3.40 | - | -
Teichoic acid (unsubstituted) export | Prenol-45n teichoic acid + Peptidoglycan polymer (n-1 subunits) => H+ + Undecaprenylphosphate + glycerol teichoic acid (n=45), linked, unsubstituted | cytosol | 3.6.3.40 | - | -
Teichoic acid (D-alanine substituted) export | Prenol-45n teichoic acid-alanine substituted + Peptidoglycan polymer (n-1 subunits) => H+ + Undecaprenylphosphate + glycerol teichoic acid (n=45), linked, D-ala substituted | cytosol | 3.6.3.40 | - | -
aminopeptidase | gly-asp-L + H2O <=> Glycine + L-Aspartate | cytosol | 3.4.13.18 | WP_087377503.1 or WP_087376569.1 | -
Gly-Phe aminopeptidase | Gly-Phe + H2O <=> L-Phenylalanine + Glycine | cytosol | 3.4.11.2 | WP_087377503.1 or WP_087376569.1 | -
aminopeptidase | H2O + L-alanylglycine <=> L-Alanine + Glycine | cytosol | 3.4.13.18 | WP_087377503.1 or WP_087376569.1 | -
Gly-Try aminopeptidase | Gly-Tyr + H2O <=> L-Tyrosine + Glycine | cytosol | 3.4.11.2 | WP_087377503.1 or WP_087376569.1 | -
aminopeptidase | Gly-Gln + H2O <=> Glycine + L-Glutamine | cytosol | 3.4.13.18 | WP_087377503.1 or WP_087376569.1 | -
Gly-Cys aminopeptidase | Gly-Cys + H2O <=> Glycine + L-Cysteine | cytosol | 3.4.11.2 | WP_087377503.1 or WP_087376569.1 | -
methionyl aminopeptidase | gly-glu-L + H2O <=> L-Glutamate + Glycine | cytosol | - | WP_087377503.1 or WP_087376569.1 | -
10-Formyltetrahydrofolate:L-glutamate ligase (ADP-forming) | 10-Formyltetrahydrofolate + ATP + L-Glutamate => Phosphate + 10-Formyl-THF-L-glutamate + ADP + H+ | cytosol | 6.3.2.12, 6.3.2.17 | WP_087377550.1 and WP_087377550.1 | -
methionyl aminopeptidase | H2O + ala-L-glu-L <=> L-Glutamate + L-Alanine | cytosol | - | WP_087377503.1 or WP_087376569.1 | -
methionyl aminopeptidase | H2O + ala-L-Thr-L <=> L-Threonine + L-Alanine | cytosol | - | WP_087377503.1 or WP_087376569.1 | -
aminopeptidase | Ala-Gln + H2O <=> L-Alanine + L-Glutamine | cytosol | 3.4.13.18 | WP_087377503.1 or WP_087376569.1 | -
aminopeptidase | H2O + ala-L-asp-L <=> L-Alanine + L-Aspartate | cytosol | 3.4.13.18 | WP_087377503.1 or WP_087376569.1 | -
aminopeptidase | Ala-His + H2O <=> L-Alanine + L-Histidine | cytosol | 3.4.13.18 | WP_087377503.1 or WP_087376569.1 | -
methionyl aminopeptidase | met-L-ala-L + H2O + H+ <=> L-Alanine + L-Methionine | cytosol | - | WP_087377503.1 or WP_087376569.1 | -
UDP-N-acetylmuramate-alanine ligase | ATP + L-Alanine + UDP-MurNAc => H2O + ADP + Phosphate + UDP-N-acetylmuramoyl-L-alanine | cytosol | - | - | -
aminopeptidase | H2O + Gly-Met <=> Glycine + L-Methionine | cytosol | 3.4.13.18 | WP_087377503.1 or WP_087376569.1 | -
Gly-Leu aminopeptidase | Gly-Leu + H2O <=> Glycine + L-Leucine | cytosol | 3.4.11.2 | WP_087377503.1 or WP_087376569.1 | -
methionyl aminopeptidase | H2O + gly-asn-L <=> Glycine + L-Asparagine | cytosol | - | WP_087377503.1 or WP_087376569.1 | -
Lysophospholipase L1 (2-acylglycerophosphoethanolamine, n-C16:1) (periplasm) | 1-Acyl-sn-glycero-3-phosphoethanolamine hexadec-9-enoyl + H2O <=> Glycerophosphoethanolamine + hexadecenoate + H+ | cytosol | 3.1.1.5 | WP_204245146.1 | -
Lysophospholipase L2 (2-acylglycerophosphoethanolamine, n-C12:0) | 2-Acyl-sn-glycero-3-phosphoethanolamine dodecanoyl + H2O <=> H+ + Glycerophosphoethanolamine + ddca | cytosol | 3.1.1.5 | WP_204245146.1 | -
Lysophospholipase L1 (2-acylglycerophosphoethanolamine, n-C18:1) (periplasm) | L-2-Lysophosphatidylethanolamine + H2O <=> H+ + Glycerophosphoethanolamine + octadecenoate | cytosol | 3.1.1.5 | WP_204245146.1 | -
Lysophospholipase L2 (2-acylglycerophosphoethanolamine, n-C16:0) | 2-Acyl-sn-glycero-3-phosphoethanolamine (n-C16:0) + H2O <=> Palmitate + H+ + Glycerophosphoethanolamine | cytosol | 3.1.1.5 | WP_204245146.1 | -
Lysophospholipase L1 (2-acylglycerophosphotidate, n-C16:0) (periplasm) | 1-hexadecanoyl-sn-glycerol 3-phosphate + H2O <=> 2 H+ + Glycerol-3-phosphate + Palmitate | cytosol | 3.1.1.5 | WP_204245146.1 | -
isopentadecanoyl-CDPdiacylglycerol:sn-glycerol-3-phosphate 3-phosphatidyltransferase | Glycerol-3-phosphate + CDP-1,2-diisopentadecanoylglycerol <=> Diisopentadecanoylphosphatidylglycerophosphate + CMP | cytosol | 2.7.8.5 | WP_087376357.1 | -
Lysophospholipase L2 (2-acylglycerophosphotidate, n-C12:0) | 2-dodecanoyl-sn-glycerol 3-phosphate + H2O <=> ddca + 2 H+ + Glycerol-3-phosphate | cytosol | 3.1.1.5 | WP_204245146.1 | -
Lysophospholipase L1 (2-acylglycerophosphotidate, n-C12:0) (periplasm) | 1-dodecanoyl-sn-glycerol 3-phosphate + H2O <=> H+ + Glycerol-3-phosphate + ddca | cytosol | 3.1.1.5 | WP_204245146.1 | -
Lysophospholipase L2 (2-acylglycerophosphotidate, n-C18:1) | 2-octadec-11-enoyl-sn-glycerol 3-phosphate + H2O <=> octadecenoate + 2 H+ + Glycerol-3-phosphate | cytosol | 3.1.1.5 | WP_204245146.1 | -
Lysophospholipase L1 (2-acylglycerophosphotidate, n-C18:1) (periplasm) | 1-octadec-11-enoyl-sn-glycerol 3-phosphate + H2O <=> 2 H+ + Glycerol-3-phosphate + octadecenoate | cytosol | 3.1.1.5 | WP_204245146.1 | -
anteisopentadecanoyl-CDPdiacylglycerol:sn-glycerol-3-phosphate 3-phosphatidyltransferase | CDP-1,2-dianteisopentadecanoylglycerol + Glycerol-3-phosphate <=> Dianteisopentadecanoylphosphatidylglycerophosphate + CMP | cytosol | 2.7.8.5 | WP_087376357.1 | -
Phosphatidylglycerol synthase (n-C16:0) | CDP-1,2-dihexadecanoylglycerol + Glycerol-3-phosphate <=> Phosphatidylglycerophosphate dihexadecanoyl + CMP | cytosol | 2.7.8.5 | WP_087376357.1 | -
Phosphatidylglycerol synthase (n-C18:1) | CDP-1,2-dioctadec-11-enoylglycerol + Glycerol-3-phosphate <=> Phosphatidylglycerophosphate dioctadec-11-enoyl + CMP | cytosol | 2.7.8.5 | WP_087376357.1 | -
Lysophospholipase L2 (2-acylglycerophosphotidate, n-C18:0) | 2-octadecanoyl-sn-glycerol 3-phosphate + H2O <=> ocdca + 2 H+ + Glycerol-3-phosphate | cytosol | 3.1.1.5 | WP_204245146.1 | -
Lysophospholipase L1 (2-acylglycerophosphotidate, n-C18:0) (periplasm) | H2O + 1-octadecanoyl-sn-glycerol 3-phosphate <=> H+ + Glycerol-3-phosphate + ocdca | cytosol | 3.1.1.5 | WP_204245146.1 | -
Lysophospholipase L2 (2-acylglycerophosphotidate, n-C16:1) | 2-hexadec-9-enoyl-sn-glycerol 3-phosphate + H2O <=> 2 H+ + Glycerol-3-phosphate + hexadecenoate | cytosol | 3.1.1.5 | WP_204245146.1 | -
glycerol-3-phosphate acyltransferase (C12:0) | Glycerol-3-phosphate + Dodecanoyl-ACP => ACP + 1-dodecanoyl-sn-glycerol 3-phosphate | cytosol | 2.3.1.15 | WP_087377564.1 | -
acyl-[acyl-carrier-protein] synthetase  (n-C16:1) | ATP + ACP + hexadecenoate => Hexadecenoyl-ACP + PPi + AMP + 2 H+ | cytosol | 6.2.1.20 | WP_087377564.1 | -
1-hexadec-7-enoyl-sn-glycerol 3-phosphate O-acyltransferase (n-C16:1) | 1-hexadec-9-enoyl-sn-glycerol 3-phosphate + H+ + Hexadecenoyl-ACP => ACP + 1,2-dihexadec-9-enoyl-sn-glycerol 3-phosphate | cytosol | 2.3.1.51 | WP_087376226.1 | -
laurate-[acyl-carrier-protein] ligase | ATP + ddca + ACP => PPi + AMP + H+ + Dodecanoyl-ACP | cytosol | 6.2.1.20 | WP_087377564.1 | -
1-tetradecanoyl-sn-glycerol 3-phosphate O-acyltransferase (n-C12:0) | Dodecanoyl-ACP + H+ + 1-dodecanoyl-sn-glycerol 3-phosphate => 1,2-didodecanoyl-sn-glycerol 3-phosphate + ACP | cytosol | 2.3.1.51 | WP_087376226.1 | -
acyl-[acyl-carrier-protein] synthetase  (n-C14:1) | ATP + ACP + tetradecenoate => PPi + AMP + 2 H+ + Tetradecenoyl-ACP | cytosol | 6.2.1.20 | WP_087377564.1 | -
1-tetradec-7-enoyl-sn-glycerol 3-phosphate O-acyltransferase (n-C14:1) | Tetradecenoyl-ACP + H+ + 1-tetradec-7-enoyl-sn-glycerol 3-phosphate => ACP + 1,2-ditetradec-7-enoyl-sn-glycerol 3-phosphate | cytosol | 2.3.1.51 | WP_087376226.1 | -
CDP-diacylglycerol synthetase (n-C14:1) | CTP + 1,2-ditetradec-7-enoyl-sn-glycerol 3-phosphate => CDP-1,2-ditetradec-7-enoylglycerol + PPi + H+ | cytosol | 2.7.7.41 | WP_158096236.1 | -
Phosphatidylglycerol synthase (n-C14:1) | Glycerol-3-phosphate + CDP-1,2-ditetradec-7-enoylglycerol <=> Phosphatidylglycerophosphate ditetradec-7-enoyl + CMP | cytosol | 2.7.8.5 | WP_087376357.1 | -
glycerol-3-phosphate acyltransferase (C14:1) | 2 H+ + Glycerol-3-phosphate + Tetradecenoyl-ACP => ACP + 1-tetradec-7-enoyl-sn-glycerol 3-phosphate | cytosol | 2.3.1.15 | WP_087377564.1 | -
Lysophospholipase L1 (2-acylglycerophosphotidate, n-C14:1) (periplasm) | 1-tetradec-7-enoyl-sn-glycerol 3-phosphate + H2O => tetradecenoate + 2 H+ + Glycerol-3-phosphate | cytosol | 3.1.1.5 | WP_204245146.1 | -
Phosphatidylglycerol synthase (n-C18:0) | Glycerol-3-phosphate + CDP-1,2-dioctadecanoylglycerol <=> Phosphatidylglycerophosphate dioctadecanoyl + CMP | cytosol | 2.7.8.5 | WP_087376357.1 | -
phosphatidylglycerol phosphate phosphatase (n-C18:0) | H2O + Phosphatidylglycerophosphate dioctadecanoyl => Phosphate + H+ + Phosphatidylglycerol dioctadecanoyl | cytosol | 3.1.3.27 | - | -
stearoyl-cardiolipin synthase | 2 Phosphatidylglycerol dioctadecanoyl => Glycerol + Stearoylcardiolipin (B. subtilis) | cytosol | - | - | -
Lysophospholipase L2 (2-acylglycerophosphotidate, n-C16:0) | 2-hexadecanoyl-sn-glycerol 3-phosphate + H2O <=> 2 H+ + Glycerol-3-phosphate + Palmitate | cytosol | 3.1.1.5 | WP_204245146.1 | -
Lysophospholipase L2 (2-acylglycerophosphotidate, n-C14:0) | 2-tetradecanoyl-sn-glycerol 3-phosphate + H2O <=> 2 H+ + Glycerol-3-phosphate + Myristic acid | cytosol | 3.1.1.5 | WP_204245146.1 | -
anteisoheptadecanoyl-CDPdiacylglycerol:sn-glycerol-3-phosphate 3-phosphatidyltransferase | Glycerol-3-phosphate + CDP-1,2-dianteisoheptadecanoylglycerol <=> Dianteisoheptadecanoylphosphatidylglycerophosphate + CMP | cytosol | 2.7.8.5 | WP_087376357.1 | -
Phosphatidylglycerol synthase (n-C14:0) | CDP-1,2-ditetradecanoylglycerol + Glycerol-3-phosphate <=> Phosphatidylglycerophosphate ditetradecanoyl + CMP | cytosol | 2.7.8.5 | WP_087376357.1 | -
isoheptadecanoyl-CDPdiacylglycerol:sn-glycerol-3-phosphate 3-phosphatidyltransferase | CDP-1,2-diisoheptadecanoylglycerol + Glycerol-3-phosphate <=> Diisoheptadecanoylphosphatidylglycerophosphate + CMP | cytosol | 2.7.8.5 | WP_087376357.1 | -
glycerol-3-phosphate acyltransferase (C16:0) | 2 H+ + Glycerol-3-phosphate + Palmitoyl-ACP => ACP + 1-hexadecanoyl-sn-glycerol 3-phosphate | cytosol | 2.3.1.15 | WP_087377564.1 | -
1-hexadecanoyl-sn-glycerol 3-phosphate O-acyltransferase (n-C16:0) | Palmitoyl-ACP + H+ + 1-hexadecanoyl-sn-glycerol 3-phosphate => ACP + 1,2-dihexadecanoyl-sn-glycerol 3-phosphate | cytosol | 2.3.1.51 | WP_087376226.1 | -
CDP-diacylglycerol synthetase (n-C16:0) | CTP + 1,2-dihexadecanoyl-sn-glycerol 3-phosphate => PPi + H+ + CDP-1,2-dihexadecanoylglycerol | cytosol | 2.7.7.41 | WP_158096236.1 | -
palmitoyl-1-acylglycerol-3-phosphate O-acyltransferase | Palmitoyl-CoA + 1-hexadecanoyl-sn-glycerol 3-phosphate => CoA + 1,2-dihexadecanoyl-sn-glycerol 3-phosphate | cytosol | 2.3.1.51 | WP_087376226.1 | -
Lysophospholipase L1 (2-acylglycerophosphotidate, n-C16:1) (periplasm) | H2O + 1-hexadec-9-enoyl-sn-glycerol 3-phosphate <=> 2 H+ + Glycerol-3-phosphate + hexadecenoate | cytosol | 3.1.1.5 | WP_204245146.1 | -
isotetradecanoyl-CDPdiacylglycerol:sn-glycerol-3-phosphate 3-phosphatidyltransferase | Glycerol-3-phosphate + CDP-1,2-diisotetradecanoylglycerol <=> Diisotetradecanoylphosphatidylglycerophosphate + CMP | cytosol | 2.7.8.5 | WP_087376357.1 | -
Lysophospholipase L1 (2-acylglycerophosphotidate, n-C14:0) (periplasm) | H2O + 1-tetradecanoyl-sn-glycerol 3-phosphate <=> H+ + Glycerol-3-phosphate + Myristic acid | cytosol | 3.1.1.5 | WP_204245146.1 | -
Phosphatidylglycerol synthase (n-C12:0) | Glycerol-3-phosphate + CDP-1,2-didodecanoylglycerol <=> Phosphatidylglycerophosphate didodecanoyl + CMP | cytosol | 2.7.8.5 | WP_087376357.1 | -
Phosphatidylglycerol synthase (n-C16:1) | Glycerol-3-phosphate + CDP-1,2-dihexadec-9-enoylglycerol <=> Phosphatidylglycerophosphate dihexadec-9-enoyl + CMP | cytosol | 2.7.8.5 | WP_087376357.1 | -
Lysophospholipase L2 (2-acylglycerophosphoethanolamine, n-C14:0) | 2-Acyl-sn-glycero-3-phosphoethanolamine tetradecanoyl + H2O <=> Myristic acid + H+ + Glycerophosphoethanolamine | cytosol | 3.1.1.5 | WP_204245146.1 | -
Lysophospholipase L2 (2-acylglycerophosphoethanolamine, n-C18:1) | 2-Acyl-sn-glycero-3-phosphoethanolamine octadec-11-enoyl + H2O <=> H+ + Glycerophosphoethanolamine + octadecenoate | cytosol | 3.1.1.5 | WP_204245146.1 | -
Lysophospholipase L2 (2-acylglycerophosphoethanolamine, n-C18:0) | 2-Acyl-sn-glycero-3-phosphoethanolamine (n-C18:0) + H2O <=> H+ + Glycerophosphoethanolamine + ocdca | cytosol | 3.1.1.5 | WP_204245146.1 | -
Lysophospholipase L1 (2-acylglycerophosphoethanolamine, n-C14:0) (periplasm) | 1-Acyl-sn-glycero-3-phosphoethanolamine tetradecanoyl + H2O <=> H+ + Glycerophosphoethanolamine + Myristic acid | cytosol | 3.1.1.5 | WP_204245146.1 | -
Lysophospholipase L1 (2-acylglycerophosphoethanolamine, n-C12:0) (periplasm) | 1-Acyl-sn-glycero-3-phosphoethanolamine dodecanoyl + H2O <=> H+ + Glycerophosphoethanolamine + ddca | cytosol | 3.1.1.5 | WP_204245146.1 | -
Lysophospholipase L1 (2-acylglycerophosphoethanolamine, n-C16:0) (periplasm) | 1-Acyl-sn-glycero-3-phosphoethanolamine hexadecanoyl + H2O <=> H+ + Palmitate + Glycerophosphoethanolamine | cytosol | 3.1.1.5 | WP_204245146.1 | -
Lysophospholipase L1 (2-acylglycerophosphoglycerol, n-C16:0) (periplasm) | 1-Acyl-sn-glycero-3-phosphoglycerol hexadecanoyl + H2O <=> H+ + Palmitate + Glycerophosphoglycerol | cytosol | 3.1.1.5 | WP_204245146.1 | -
Lysophospholipase L2 (2-acylglycerophosphoglycerol, n-C16:0) | 2-Acyl-sn-glycero-3-phosphoglycerol hexadecanoyl + H2O <=> H+ + Palmitate + Glycerophosphoglycerol | cytosol | 3.1.1.5 | WP_204245146.1 | -
Lysophospholipase L1 (2-acylglycerophosphoglycerol, n-C16:1) (periplasm) | 1-Acyl-sn-glycero-3-phosphoglycerol hexadec-9-enoyl + H2O <=> Glycerophosphoglycerol + H+ + hexadecenoate | cytosol | 3.1.1.5 | WP_204245146.1 | -
Lysophospholipase L2 (2-acylglycerophosphoglycerol, n-C12:0) | 2-Acyl-sn-glycero-3-phosphoglycerol dodecanoyl + H2O <=> H+ + ddca + Glycerophosphoglycerol | cytosol | 3.1.1.5 | WP_204245146.1 | -
Lysophospholipase L1 (2-acylglycerophosphoglycerol, n-C12:0) (periplasm) | 1-Acyl-sn-glycero-3-phosphoglycerol dodecanoyl + H2O <=> H+ + ddca + Glycerophosphoglycerol | cytosol | 3.1.1.5 | WP_204245146.1 | -
Lysophospholipase L1 (2-acylglycerophosphoglycerol, n-C18:0) (periplasm) | 1-Acyl-sn-glycero-3-phosphoglycerol octadecanoyl + H2O <=> H+ + ocdca + Glycerophosphoglycerol | cytosol | 3.1.1.5 | WP_204245146.1 | -
Lysophospholipase L2 (2-acylglycerophosphoglycerol, n-C18:0) | 2-Acyl-sn-glycero-3-phosphoglycerol octadecanoyl + H2O <=> H+ + ocdca + Glycerophosphoglycerol | cytosol | 3.1.1.5 | WP_204245146.1 | -
Lysophospholipase L1 (2-acylglycerophosphoglycerol, n-C14:1) (periplasm) | 1-Acyl-sn-glycero-3-phosphoglycerol tetradec-7-enoyl + H2O <=> H+ + Glycerophosphoglycerol + tetradecenoate | cytosol | 3.1.1.5 | WP_204245146.1 | -
Lysophospholipase L2 (2-acylglycerophosphoglycerol, n-C14:0) | 2-Acyl-sn-glycero-3-phosphoglycerol tetradecanoyl + H2O <=> H+ + Glycerophosphoglycerol + Myristic acid | cytosol | 3.1.1.5 | WP_204245146.1 | -
Lysophospholipase L2 (2-acylglycerophosphoglycerol, n-C18:1) | 2-Acyl-sn-glycero-3-phosphoglycerol octadec-11-enoyl + H2O <=> H+ + Glycerophosphoglycerol + octadecenoate | cytosol | 3.1.1.5 | WP_204245146.1 | -
Lysophospholipase L1 (2-acylglycerophosphoglycerol, n-C14:0) (periplasm) | 1-Acyl-sn-glycero-3-phosphoglycerol tetradecanoyl + H2O <=> H+ + Glycerophosphoglycerol + Myristic acid | cytosol | 3.1.1.5 | WP_204245146.1 | -
Lysophospholipase L1 (2-acylglycerophosphoglycerol, n-C18:1) (periplasm) | 1-Acyl-sn-glycero-3-phosphoglycerol octadec-11-enoyl + H2O <=> H+ + Glycerophosphoglycerol + octadecenoate | cytosol | 3.1.1.5 | WP_204245146.1 | -
Lysophospholipase L2 (2-acylglycerophosphoglycerol, n-C16:1) | 2-Acyl-sn-glycero-3-phosphoglycerol hexadec-9-enoyl + H2O <=> H+ + Glycerophosphoglycerol + hexadecenoate | cytosol | 3.1.1.5 | WP_204245146.1 | -
fatty-acid--CoA ligase (hexadecenoate), peroxisomal | ATP + CoA + hexadecenoate => Hexadecenoyl-CoA + PPi + AMP | cytosol | - | WP_087376804.1 | -
Lysophospholipase L2 (2-acylglycerophosphoethanolamine, n-C16:1) | 2-Acyl-sn-glycero-3-phosphoethanolamine hexadec-9-enoyl + H2O <=> H+ + Glycerophosphoethanolamine + hexadecenoate | cytosol | 3.1.1.5 | WP_204245146.1 | -
Lysophospholipase L1 (2-acylglycerophosphoethanolamine, n-C14:1) (periplasm) | 1-Acyl-sn-glycero-3-phosphoethanolamine tetradec-7-enoyl + H2O <=> H+ + Glycerophosphoethanolamine + tetradecenoate | cytosol | 3.1.1.5 | WP_204245146.1 | -
fatty-acid--CoA ligase (octadecenoate) | ATP + CoA + octadecenoate => Octadecenoyl-CoA + PPi + AMP | cytosol | - | WP_087376804.1 | -
CDP-diacylglycerol synthetase (n-C12:0) | CTP + 1,2-didodecanoyl-sn-glycerol 3-phosphate => CDP-1,2-didodecanoylglycerol + PPi + H+ | cytosol | 2.7.7.41 | WP_158096236.1 | -
CDP-diacylglycerol synthetase (n-C16:1) | 1,2-dihexadec-9-enoyl-sn-glycerol 3-phosphate + CTP => CDP-1,2-dihexadec-9-enoylglycerol + PPi + H+ | cytosol | 2.7.7.41 | WP_158096236.1 | -
1-tetradecanoyl-sn-glycerol 3-phosphate O-acyltransferase (n-C14:0) | Myristoyl-ACP + 1-tetradecanoyl-sn-glycerol 3-phosphate + H+ => ACP + 1,2-ditetradecanoyl-sn-glycerol 3-phosphate | cytosol | 2.3.1.51 | WP_087376226.1 | -
CDP-diacylglycerol synthetase (n-C14:0) | CTP + 1,2-ditetradecanoyl-sn-glycerol 3-phosphate => PPi + H+ + CDP-1,2-ditetradecanoylglycerol | cytosol | 2.7.7.41 | WP_158096236.1 | -
Lactose galactohydrolase | LACT + H2O <=> D-Glucose + Galactose | cytosol | 3.2.1.108, 3.2.1.23 | WP_087380351.1 or WP_087379870.1 or WP_087375835.1 or WP_087377997.1 | -
Maltodextrin glucosidase (maltopentaose) | Maltopentaose + H2O <=> Maltotetraose + D-Glucose | cytosol | - | WP_087378390.1 | -
Maltodextrin glucosidase (maltohexaose) | H2O + Maltohexaose <=> D-Glucose + Maltopentaose | cytosol | - | WP_087378390.1 | -
Amylomaltase (maltohexaose) | Maltose + Maltohexaose <=> Maltoheptaose + D-Glucose | cytosol | 2.4.1.25 | WP_087375865.1 or WP_087378478.1 | -
Maltodextrin phosphorylase (maltopentaose) | Phosphate + Maltopentaose <=> Glucose-1-phosphate + Maltotetraose | cytosol | - | WP_087378044.1 or WP_242968151.1 | -
1,4-alpha-glucan-branching enzyme | Phosphate + Glycogen <=> Glucose-1-phosphate + glycogen(n-1) | cytosol | - | WP_087378044.1 or WP_242968151.1 | -
Maltodextrin phosphorylase (maltohexaose) | Phosphate + Maltohexaose <=> Glucose-1-phosphate + Maltopentaose | cytosol | - | WP_087378044.1 or WP_242968151.1 | -
glycogen synthase (ADPGlc) | glycogen(n-1) + ADPglucose <=> Glycogen + ADP | cytosol | 2.4.1.21 | WP_087378398.1 | -
diacylglycerol kinase (n-C14:1) | 1,2-Diacyl-sn-glycerol ditetradec-7-enoyl + ATP => 1,2-ditetradec-7-enoyl-sn-glycerol 3-phosphate + ADP | cytosol | 2.7.1.107 | WP_087376367.1 | -
anteisoheptadecanoyl-Diacylglycerol kinase | 1,2-Dianteisoheptadecanoyl-sn-glycerol + ATP <=> 1,2-dianteisoheptadecanoyl-sn-glycerol 3-phosphate + ADP | cytosol | 2.7.1.107 | WP_087376367.1 | -
anteisoheptadecanoyl-phosphatidate cytidylyltransferase | CTP + 1,2-dianteisoheptadecanoyl-sn-glycerol 3-phosphate => CDP-1,2-dianteisoheptadecanoylglycerol + PPi + H+ | cytosol | 2.7.7.41 | WP_158096236.1 | -
O3-acetyl-L-serine:thiosulfate 2-amino-2-carboxyethyltransferase (reducing, L-cysteine-forming) | H2S2O3 + O-Acetyl-L-serine + trdrd => Acetate + Sulfite + H+ + L-Cysteine + trdox | cytosol | 2.5.1.47, 2.5.1.49 | WP_087377982.1 or WP_087379001.1 | -
13-methyl-3-oxo-tetra-decanoyl-ACP:NADP+ oxidoreductase | 13-methyl-3-oxo-tetra-decanoyl-ACP + NADPH + H+ <=> 13-methyl-3-hydroxy-tetra-decanoyl-ACP + NADP | cytosol | 1.1.1.0 | WP_087375868.1 | -
13-methyl-3-hydroxy-tetra-decanoyl-ACP hydro-lyase | 13-methyl-3-hydroxy-tetra-decanoyl-ACP <=> 13-methyl-trans-tetra-dec-2-enoyl-ACP + H2O | cytosol | 4.2.1.0 | WP_087378377.1 | -
8-methyl-3-oxo-nonanoyl-ACP:NADP+ oxidoreductase | 8-methyl-3-oxo-nonanoyl-ACP + NADPH + H+ <=> 8-methyl-3-hydroxy-nonanoyl-ACP + NADP | cytosol | 1.1.1.0 | WP_087375868.1 | -
NAD kinase (dTTP) | TTP + NAD => dTDP + NADP + H+ | cytosol | 2.7.1.23 | WP_087379028.1 | -
methionyl aminopeptidase | gly-pro-L + H2O => Glycine + L-Proline | cytosol | - | WP_087377503.1 or WP_087376569.1 | -
FACOAL150(anteiso) | fa4 + ATP + CoA => fa4coa + PPi + AMP | cytosol | 6.2.1.3 | WP_087376804.1 | -
anteisopentadecanoyl-1-acylglycerol-3-phosphate O-acyltransferase | 1-anteisopentadecanoyl-sn-glycerol 3-phosphate + fa4coa => CoA + H+ + 1,2-dianteisopentadecanoyl-sn-glycerol 3-phosphate | cytosol | 2.3.1.51 | WP_087376226.1 | -